One subsystem of Path2Models BMID000000140660, a genome-scale metabolic model of Arcobacter butzleri (strain RM4018): 6 reactions and 9 genes.
The model assigns no subsystems; reactions are grouped by the KEGG pathway of their KEGG reaction, so a group may be only a fragment of its pathway. Arrows are two-way because the pipeline did not curate directions.

- beta-D-fructofuranose 6-phosphate(2-) <=> alpha-D-glucose 6-phosphate(2-) in the intracellular. alpha-D-Glucose 6-phosphate ketol-isomerase (EC 5.3.1.9), encoded by ABU_RS04195 [Abu_0838] or MetaCyc_GHWO_836_MONOMER.
- alpha-D-glucose 6-phosphate(2-) <=> alpha-D-glucose 1-phosphate(2-) in the intracellular. alpha-D-Glucose 1-phosphate 1,6-phosphomutase (EC 5.4.2.10, 5.4.2.2, 5.4.2.5, 5.4.2.6, 5.4.2.8), encoded by ABU_RS04205 [Abu_0840].
- H(+) + diphosphate(3-) + UDP-D-glucose(2-) <=> H(+) + UTP (3-) + alpha-D-glucose 1-phosphate(2-) in the intracellular. UTP:alpha-D-glucose-1-phosphate uridylyltransferase (EC 2.7.7.9), encoded by galU [Abu_0839] or MetaCyc_GHWO_837_MONOMER.
- H2O + UDP-D-glucose(2-) + 2 NAD(+) <=> 3 H(+) + 2 NADH(2-) + UDP-alpha-D-glucuronate(3-) in the intracellular. UDP-glucose:NAD+ 6-oxidoreductase (EC 1.1.1.22), encoded by ABU_RS03300 [Abu_0659] or MetaCyc_GHWO_657_MONOMER.
- UDP-alpha-D-galacturonate <=> UDP-alpha-D-glucuronate(3-) in the intracellular. UDP-glucuronate 4-epimerase (EC 5.1.3.6), encoded by ABU_RS03305 [Abu_0660].
- beta-D-glucose 1-phosphate(2-) <=> beta-D-glucose 6-phosphate(2-) in the intracellular. beta-D-Glucose 1-phosphate 1,6-phosphomutase (EC 5.4.2.6), encoded by MetaCyc_GHWO_1391_MONOMER.

Subsystem: Starch and sucrose metabolism